Glycosylphosphatidylinositol (GPI)-anchor biosynthesis in Homo sapiens
Subsystem of blankName (saracardoso/Metabolic_Models), a genome-scale metabolic model of Homo sapiens. It holds 29 reactions and 25 genes.

reaction | equation | compartment | EC | gene rule | PMID
MAR08379 | PI pool + UDP-N-acetylglucosamine → H+ + N-acetyl-D-glucosaminylphosphatidylinositol + UDP | cytosol | 2.4.1.198 | (PIGQ and PIGH and PIGC and PIGA) or HERC3 or PYURF or PIGP or PIGY | -
MAR08380 | H2O + N-acetyl-D-glucosaminylphosphatidylinositol → 6-(alpha-D-glucosaminyl)-1-phosphatidyl-1D-myo-inositol + acetate | cytosol | 3.5.1.89 | PIGL | -
MAR08381 | 6-(alpha-D-glucosaminyl)-1-phosphatidyl-1D-myo-inositol + palmitoyl-CoA → CoA + glucosaminyl-acylphosphatidylinositol | cytosol | 2.3.-.- | PIGW | -
MAR07185 | PI pool + UDP-N-acetylglucosamine → H+ + N-acetyl-D-glucosaminylphosphatidylinositol + UDP | endoplasmic reticulum | 2.4.1.198 | (PIGQ and PIGH and PIGC and PIGA) or HERC3 or PYURF or PIGP or PIGY | -
MAR07186 | H2O + N-acetyl-D-glucosaminylphosphatidylinositol → 6-(alpha-D-glucosaminyl)-1-phosphatidyl-1D-myo-inositol + acetate | endoplasmic reticulum | 3.5.1.89 | PIGL | -
MAR07187 | 6-(alpha-D-glucosaminyl)-1-phosphatidyl-1D-myo-inositol + palmitoyl-CoA → CoA + glucosaminyl-acylphosphatidylinositol | endoplasmic reticulum | 2.3.-.- | PIGW | -
MAR08383 | dolichyl-phosphate-D-mannose + glucosaminyl-acylphosphatidylinositol → dolichyl-phosphate + H+ + mgacpail heparan sulfate | endoplasmic reticulum | 2.4.1.- | PIGM and PIGX | -
MAR08384 | dolichyl-phosphate-D-mannose + mgacpail heparan sulfate → dolichyl-phosphate + H+ + m2gacpail heparan sulfate | endoplasmic reticulum | 2.4.1.- | PIGV | -
MAR08385 | dolichyl-phosphate-D-mannose + m2gacpail heparan sulfate → dolichyl-phosphate + H+ + m3gacpail heparan sulfate | endoplasmic reticulum | 2.4.1.- | PIGB | -
MAR08393 | m3gacpail heparan sulfate + PE-LD pool → 1,2-diacylglycerol-LD-PE pool + em3gacpail heparan sulfate | endoplasmic reticulum | - | PIGF or PIGO or PIGG | - Closed in the default model.
MAR08395 | em3gacpail heparan sulfate + PE-LD pool → 1,2-diacylglycerol-LD-PE pool + emem2gacpail heparan sulfate | endoplasmic reticulum | - | PIGF or PIGG | - Closed in the default model.
MAR08399 | emem2gacpail heparan sulfate + PE-LD pool → 1,2-diacylglycerol-LD-PE pool + gpi heparan sulfate | endoplasmic reticulum | 2.7.-.- | PIGN | - Closed in the default model.
MAR08404 | glycophosphatidylinositol-(GPI)-anchored-protein-precursor + gpi heparan sulfate → gpi_prot heparan sulfate + gpi_sig | endoplasmic reticulum | - | PIGS and PIGU and PIGT and PIGK and GPAA1 | -
MAR08405 | gpi_prot heparan sulfate + H2O → dgpi_prot heparan sulfate + H+ + palmitate | endoplasmic reticulum | 3.1.-.- | PGAP1 | -
MAR08397 | em3gacpail heparan sulfate + PE-LD pool → 1,2-diacylglycerol-LD-PE pool + em2emgacpail heparan sulfate | endoplasmic reticulum | 2.7.-.- | PIGN | - Closed in the default model.
MAR08390 | dolichyl-phosphate-D-mannose + em2emgacpail heparan sulfate → dolichyl-phosphate + H+ + mem2emgacpail heparan sulfate | endoplasmic reticulum | 2.4.1.- | PIGZ | -
MAR08407 | glycophosphatidylinositol-(GPI)-anchored-protein-precursor + mem2emgacpail heparan sulfate → gpi_sig + mem2emgacpail_prot heparan sulfate | endoplasmic reticulum | - | PIGS and PIGU and PIGT and PIGK and GPAA1 | -
MAR08398 | em2emgacpail heparan sulfate + PE-LD pool → 1,2-diacylglycerol-LD-PE pool + gpi heparan sulfate | endoplasmic reticulum | - | PIGF or PIGG | -
MAR08402 | em2emgacpail heparan sulfate + glycophosphatidylinositol-(GPI)-anchored-protein-precursor → em2emgacpail_prot heparan sulfate + gpi_sig | endoplasmic reticulum | - | PIGS and PIGU and PIGT and PIGK and GPAA1 | -
MAR08403 | em2emgacpail_prot heparan sulfate + H2O → dem2emgacpail_prot heparan sulfate + H+ + palmitate | endoplasmic reticulum | 3.1.-.- | PGAP1 | -
MAR08394 | m3gacpail heparan sulfate + PE-LD pool → 1,2-diacylglycerol-LD-PE pool + m2emgacpail heparan sulfate | endoplasmic reticulum | 2.7.-.- | PIGN | - Closed in the default model.
MAR08389 | dolichyl-phosphate-D-mannose + m2emgacpail heparan sulfate → dolichyl-phosphate + H+ + m3emgacpail heparan sulfate | endoplasmic reticulum | 2.4.1.- | PIGZ | - Closed in the default model.
MAR08401 | m3emgacpail heparan sulfate + PE-LD pool → 1,2-diacylglycerol-LD-PE pool + mem2emgacpail heparan sulfate | endoplasmic reticulum | - | PIGF or PIGO or PIGG | - Closed in the default model.
MAR08396 | m2emgacpail heparan sulfate + PE-LD pool → 1,2-diacylglycerol-LD-PE pool + em2emgacpail heparan sulfate | endoplasmic reticulum | - | PIGF or PIGO or PIGG | -
MAR08406 | glycophosphatidylinositol-(GPI)-anchored-protein-precursor + m3gacpail heparan sulfate → gpi_sig + m3gacpail_prot heparan sulfate | endoplasmic reticulum | - | PIGS and PIGU and PIGT and PIGK and GPAA1 | -
MAR08392 | m2gacpail heparan sulfate + PE-LD pool → 1,2-diacylglycerol-LD-PE pool + memgacpail heparan sulfate | endoplasmic reticulum | 2.7.-.- | PIGN | - Closed in the default model.
MAR08388 | dolichyl-phosphate-D-mannose + memgacpail heparan sulfate → dolichyl-phosphate + H+ + m2emgacpail heparan sulfate | endoplasmic reticulum | 2.4.1.- | PIGB | -
MAR08391 | mgacpail heparan sulfate + PE-LD pool → 1,2-diacylglycerol-LD-PE pool + emgacpail heparan sulfate | endoplasmic reticulum | 2.7.-.- | PIGN | -
MAR08387 | dolichyl-phosphate-D-mannose + emgacpail heparan sulfate → dolichyl-phosphate + H+ + memgacpail heparan sulfate | endoplasmic reticulum | 2.4.1.- | PIGV | -

Genes: PIGQ, PIGH, PIGC, PIGA, HERC3, PYURF, PIGP, PIGY, PIGL, PIGW, PIGM, PIGX, PIGV, PIGB, PIGZ, PIGN, PIGF, PIGO, PIGG, PIGS, PIGU, PIGT, PIGK, GPAA1, PGAP1